ecHuman-GEM-isozyme (HanhanXioyoge/ECOMAP): Reactions with no subsystem (part 82 of 94)
Organism: Homo sapiens
22044 reactions and 1890 genes.

19028. (reversible), EC 2.5.1.18
   estrone-2,3-quinone + GSH -> 2-hydroxyestrone-4-S-glutathione  (mitochondria)
   Genes: GSTA1

19029. MAR02073_EXP_19, EC 2.5.1.18
   2-hydroxyestrone-4-S-glutathione -> estrone-2,3-quinone + GSH  (mitochondria)
   Genes: GSTA1

19030. (reversible), EC 2.5.1.18
   estrone-2,3-quinone + GSH -> 2-hydroxyestrone-4-S-glutathione  (mitochondria)
   Genes: GSTO2

19031. MAR02073_EXP_2, EC 2.5.1.18
   2-hydroxyestrone-4-S-glutathione -> estrone-2,3-quinone + GSH  (mitochondria)
   Genes: GSTO2

19032. (reversible), EC 2.5.1.18
   estrone-2,3-quinone + GSH -> 2-hydroxyestrone-4-S-glutathione  (mitochondria)
   Genes: GSTA2

19033. MAR02073_EXP_20, EC 2.5.1.18
   2-hydroxyestrone-4-S-glutathione -> estrone-2,3-quinone + GSH  (mitochondria)
   Genes: GSTA2

19034. (reversible), EC 2.5.1.18
   estrone-2,3-quinone + GSH -> 2-hydroxyestrone-4-S-glutathione  (mitochondria)
   Genes: GSTP1

19035. MAR02073_EXP_3, EC 2.5.1.18
   2-hydroxyestrone-4-S-glutathione -> estrone-2,3-quinone + GSH  (mitochondria)
   Genes: GSTP1

19036. (reversible), EC 2.5.1.18
   estrone-2,3-quinone + GSH -> 2-hydroxyestrone-4-S-glutathione  (mitochondria)
   Genes: MGST2

19037. MAR02073_EXP_4, EC 2.5.1.18
   2-hydroxyestrone-4-S-glutathione -> estrone-2,3-quinone + GSH  (mitochondria)
   Genes: MGST2

19038. (reversible), EC 2.5.1.18
   estrone-2,3-quinone + GSH -> 2-hydroxyestrone-4-S-glutathione  (mitochondria)
   Genes: GSTZ1

19039. MAR02073_EXP_5, EC 2.5.1.18
   2-hydroxyestrone-4-S-glutathione -> estrone-2,3-quinone + GSH  (mitochondria)
   Genes: GSTZ1

19040. (reversible), EC 2.5.1.18
   estrone-2,3-quinone + GSH -> 2-hydroxyestrone-4-S-glutathione  (mitochondria)
   Genes: GSTT2B

19041. MAR02073_EXP_6, EC 2.5.1.18
   2-hydroxyestrone-4-S-glutathione -> estrone-2,3-quinone + GSH  (mitochondria)
   Genes: GSTT2B

19042. (reversible), EC 2.5.1.18
   estrone-2,3-quinone + GSH -> 2-hydroxyestrone-4-S-glutathione  (mitochondria)
   Genes: GSTM1

19043. MAR02073_EXP_7, EC 2.5.1.18
   2-hydroxyestrone-4-S-glutathione -> estrone-2,3-quinone + GSH  (mitochondria)
   Genes: GSTM1

19044. (reversible), EC 2.5.1.18
   estrone-2,3-quinone + GSH -> 2-hydroxyestrone-4-S-glutathione  (mitochondria)
   Genes: GSTM5

19045. MAR02073_EXP_8, EC 2.5.1.18
   2-hydroxyestrone-4-S-glutathione -> estrone-2,3-quinone + GSH  (mitochondria)
   Genes: GSTM5

19046. (reversible), EC 2.5.1.18
   estrone-2,3-quinone + GSH -> 2-hydroxyestrone-4-S-glutathione  (mitochondria)
   Genes: GSTM3

19047. MAR02073_EXP_9, EC 2.5.1.18
   2-hydroxyestrone-4-S-glutathione -> estrone-2,3-quinone + GSH  (mitochondria)
   Genes: GSTM3

19048. (reversible), EC 2.5.1.18
   estrone-3,4-quinone + GSH -> 4-hydroxyestrone-2-S-glutathione  (mitochondria)
   Genes: MGST1

19049. MAR02084_EXP_1, EC 2.5.1.18
   4-hydroxyestrone-2-S-glutathione -> estrone-3,4-quinone + GSH  (mitochondria)
   Genes: MGST1

19050. (reversible), EC 2.5.1.18
   estrone-3,4-quinone + GSH -> 4-hydroxyestrone-2-S-glutathione  (mitochondria)
   Genes: MGST3

19051. MAR02084_EXP_10, EC 2.5.1.18
   4-hydroxyestrone-2-S-glutathione -> estrone-3,4-quinone + GSH  (mitochondria)
   Genes: MGST3

19052. (reversible), EC 2.5.1.18
   estrone-3,4-quinone + GSH -> 4-hydroxyestrone-2-S-glutathione  (mitochondria)
   Genes: GSTO1

19053. MAR02084_EXP_11, EC 2.5.1.18
   4-hydroxyestrone-2-S-glutathione -> estrone-3,4-quinone + GSH  (mitochondria)
   Genes: GSTO1

19054. (reversible), EC 2.5.1.18
   estrone-3,4-quinone + GSH -> 4-hydroxyestrone-2-S-glutathione  (mitochondria)
   Genes: HPGDS

19055. MAR02084_EXP_12, EC 2.5.1.18
   4-hydroxyestrone-2-S-glutathione -> estrone-3,4-quinone + GSH  (mitochondria)
   Genes: HPGDS

19056. (reversible), EC 2.5.1.18
   estrone-3,4-quinone + GSH -> 4-hydroxyestrone-2-S-glutathione  (mitochondria)
   Genes: GSTM4

19057. MAR02084_EXP_13, EC 2.5.1.18
   4-hydroxyestrone-2-S-glutathione -> estrone-3,4-quinone + GSH  (mitochondria)
   Genes: GSTM4

19058. (reversible), EC 2.5.1.18
   estrone-3,4-quinone + GSH -> 4-hydroxyestrone-2-S-glutathione  (mitochondria)
   Genes: GSTA4

19059. MAR02084_EXP_14, EC 2.5.1.18
   4-hydroxyestrone-2-S-glutathione -> estrone-3,4-quinone + GSH  (mitochondria)
   Genes: GSTA4

19060. (reversible), EC 2.5.1.18
   estrone-3,4-quinone + GSH -> 4-hydroxyestrone-2-S-glutathione  (mitochondria)
   Genes: GSTA3

19061. MAR02084_EXP_15, EC 2.5.1.18
   4-hydroxyestrone-2-S-glutathione -> estrone-3,4-quinone + GSH  (mitochondria)
   Genes: GSTA3

19062. (reversible), EC 2.5.1.18
   estrone-3,4-quinone + GSH -> 4-hydroxyestrone-2-S-glutathione  (mitochondria)
   Genes: GSTA5

19063. MAR02084_EXP_16, EC 2.5.1.18
   4-hydroxyestrone-2-S-glutathione -> estrone-3,4-quinone + GSH  (mitochondria)
   Genes: GSTA5

19064. (reversible), EC 2.5.1.18
   estrone-3,4-quinone + GSH -> 4-hydroxyestrone-2-S-glutathione  (mitochondria)
   Genes: GSTK1

19065. MAR02084_EXP_17, EC 2.5.1.18
   4-hydroxyestrone-2-S-glutathione -> estrone-3,4-quinone + GSH  (mitochondria)
   Genes: GSTK1

19066. (reversible), EC 2.5.1.18
   estrone-3,4-quinone + GSH -> 4-hydroxyestrone-2-S-glutathione  (mitochondria)
   Genes: GSTM2

19067. MAR02084_EXP_18, EC 2.5.1.18
   4-hydroxyestrone-2-S-glutathione -> estrone-3,4-quinone + GSH  (mitochondria)
   Genes: GSTM2

19068. (reversible), EC 2.5.1.18
   estrone-3,4-quinone + GSH -> 4-hydroxyestrone-2-S-glutathione  (mitochondria)
   Genes: GSTA1

19069. MAR02084_EXP_19, EC 2.5.1.18
   4-hydroxyestrone-2-S-glutathione -> estrone-3,4-quinone + GSH  (mitochondria)
   Genes: GSTA1

19070. (reversible), EC 2.5.1.18
   estrone-3,4-quinone + GSH -> 4-hydroxyestrone-2-S-glutathione  (mitochondria)
   Genes: GSTO2

19071. MAR02084_EXP_2, EC 2.5.1.18
   4-hydroxyestrone-2-S-glutathione -> estrone-3,4-quinone + GSH  (mitochondria)
   Genes: GSTO2

19072. (reversible), EC 2.5.1.18
   estrone-3,4-quinone + GSH -> 4-hydroxyestrone-2-S-glutathione  (mitochondria)
   Genes: GSTA2

19073. MAR02084_EXP_20, EC 2.5.1.18
   4-hydroxyestrone-2-S-glutathione -> estrone-3,4-quinone + GSH  (mitochondria)
   Genes: GSTA2

19074. (reversible), EC 2.5.1.18
   estrone-3,4-quinone + GSH -> 4-hydroxyestrone-2-S-glutathione  (mitochondria)
   Genes: GSTP1

19075. MAR02084_EXP_3, EC 2.5.1.18
   4-hydroxyestrone-2-S-glutathione -> estrone-3,4-quinone + GSH  (mitochondria)
   Genes: GSTP1

19076. (reversible), EC 2.5.1.18
   estrone-3,4-quinone + GSH -> 4-hydroxyestrone-2-S-glutathione  (mitochondria)
   Genes: MGST2

19077. MAR02084_EXP_4, EC 2.5.1.18
   4-hydroxyestrone-2-S-glutathione -> estrone-3,4-quinone + GSH  (mitochondria)
   Genes: MGST2

19078. (reversible), EC 2.5.1.18
   estrone-3,4-quinone + GSH -> 4-hydroxyestrone-2-S-glutathione  (mitochondria)
   Genes: GSTZ1

19079. MAR02084_EXP_5, EC 2.5.1.18
   4-hydroxyestrone-2-S-glutathione -> estrone-3,4-quinone + GSH  (mitochondria)
   Genes: GSTZ1

19080. (reversible), EC 2.5.1.18
   estrone-3,4-quinone + GSH -> 4-hydroxyestrone-2-S-glutathione  (mitochondria)
   Genes: GSTT2B

19081. MAR02084_EXP_6, EC 2.5.1.18
   4-hydroxyestrone-2-S-glutathione -> estrone-3,4-quinone + GSH  (mitochondria)
   Genes: GSTT2B

19082. (reversible), EC 2.5.1.18
   estrone-3,4-quinone + GSH -> 4-hydroxyestrone-2-S-glutathione  (mitochondria)
   Genes: GSTM1

19083. MAR02084_EXP_7, EC 2.5.1.18
   4-hydroxyestrone-2-S-glutathione -> estrone-3,4-quinone + GSH  (mitochondria)
   Genes: GSTM1

19084. (reversible), EC 2.5.1.18
   estrone-3,4-quinone + GSH -> 4-hydroxyestrone-2-S-glutathione  (mitochondria)
   Genes: GSTM5

19085. MAR02084_EXP_8, EC 2.5.1.18
   4-hydroxyestrone-2-S-glutathione -> estrone-3,4-quinone + GSH  (mitochondria)
   Genes: GSTM5

19086. (reversible), EC 2.5.1.18
   estrone-3,4-quinone + GSH -> 4-hydroxyestrone-2-S-glutathione  (mitochondria)
   Genes: GSTM3

19087. MAR02084_EXP_9, EC 2.5.1.18
   4-hydroxyestrone-2-S-glutathione -> estrone-3,4-quinone + GSH  (mitochondria)
   Genes: GSTM3

19088. MAR02096_EXP_1, EC 2.5.1.18
   17beta-estradiol-3,4-quinone + GSH -> 4-hydroxy-17beta-estradiol-2-S-glutathione  (mitochondria)
   Genes: MGST1

19089. (reversible), EC 2.5.1.18
   4-hydroxy-17beta-estradiol-2-S-glutathione -> 17beta-estradiol-3,4-quinone + GSH  (mitochondria)
   Genes: MGST1

19090. MAR02096_EXP_10, EC 2.5.1.18
   17beta-estradiol-3,4-quinone + GSH -> 4-hydroxy-17beta-estradiol-2-S-glutathione  (mitochondria)
   Genes: MGST3

19091. (reversible), EC 2.5.1.18
   4-hydroxy-17beta-estradiol-2-S-glutathione -> 17beta-estradiol-3,4-quinone + GSH  (mitochondria)
   Genes: MGST3

19092. MAR02096_EXP_11, EC 2.5.1.18
   17beta-estradiol-3,4-quinone + GSH -> 4-hydroxy-17beta-estradiol-2-S-glutathione  (mitochondria)
   Genes: GSTO1

19093. (reversible), EC 2.5.1.18
   4-hydroxy-17beta-estradiol-2-S-glutathione -> 17beta-estradiol-3,4-quinone + GSH  (mitochondria)
   Genes: GSTO1

19094. MAR02096_EXP_12, EC 2.5.1.18
   17beta-estradiol-3,4-quinone + GSH -> 4-hydroxy-17beta-estradiol-2-S-glutathione  (mitochondria)
   Genes: HPGDS

19095. (reversible), EC 2.5.1.18
   4-hydroxy-17beta-estradiol-2-S-glutathione -> 17beta-estradiol-3,4-quinone + GSH  (mitochondria)
   Genes: HPGDS

19096. MAR02096_EXP_13, EC 2.5.1.18
   17beta-estradiol-3,4-quinone + GSH -> 4-hydroxy-17beta-estradiol-2-S-glutathione  (mitochondria)
   Genes: GSTM4

19097. (reversible), EC 2.5.1.18
   4-hydroxy-17beta-estradiol-2-S-glutathione -> 17beta-estradiol-3,4-quinone + GSH  (mitochondria)
   Genes: GSTM4

19098. MAR02096_EXP_14, EC 2.5.1.18
   17beta-estradiol-3,4-quinone + GSH -> 4-hydroxy-17beta-estradiol-2-S-glutathione  (mitochondria)
   Genes: GSTA4

19099. (reversible), EC 2.5.1.18
   4-hydroxy-17beta-estradiol-2-S-glutathione -> 17beta-estradiol-3,4-quinone + GSH  (mitochondria)
   Genes: GSTA4

19100. MAR02096_EXP_15, EC 2.5.1.18
   17beta-estradiol-3,4-quinone + GSH -> 4-hydroxy-17beta-estradiol-2-S-glutathione  (mitochondria)
   Genes: GSTA3

19101. (reversible), EC 2.5.1.18
   4-hydroxy-17beta-estradiol-2-S-glutathione -> 17beta-estradiol-3,4-quinone + GSH  (mitochondria)
   Genes: GSTA3

19102. MAR02096_EXP_16, EC 2.5.1.18
   17beta-estradiol-3,4-quinone + GSH -> 4-hydroxy-17beta-estradiol-2-S-glutathione  (mitochondria)
   Genes: GSTA5

19103. (reversible), EC 2.5.1.18
   4-hydroxy-17beta-estradiol-2-S-glutathione -> 17beta-estradiol-3,4-quinone + GSH  (mitochondria)
   Genes: GSTA5

19104. MAR02096_EXP_17, EC 2.5.1.18
   17beta-estradiol-3,4-quinone + GSH -> 4-hydroxy-17beta-estradiol-2-S-glutathione  (mitochondria)
   Genes: GSTK1

19105. (reversible), EC 2.5.1.18
   4-hydroxy-17beta-estradiol-2-S-glutathione -> 17beta-estradiol-3,4-quinone + GSH  (mitochondria)
   Genes: GSTK1

19106. MAR02096_EXP_18, EC 2.5.1.18
   17beta-estradiol-3,4-quinone + GSH -> 4-hydroxy-17beta-estradiol-2-S-glutathione  (mitochondria)
   Genes: GSTM2

19107. (reversible), EC 2.5.1.18
   4-hydroxy-17beta-estradiol-2-S-glutathione -> 17beta-estradiol-3,4-quinone + GSH  (mitochondria)
   Genes: GSTM2

19108. MAR02096_EXP_19, EC 2.5.1.18
   17beta-estradiol-3,4-quinone + GSH -> 4-hydroxy-17beta-estradiol-2-S-glutathione  (mitochondria)
   Genes: GSTA1

19109. (reversible), EC 2.5.1.18
   4-hydroxy-17beta-estradiol-2-S-glutathione -> 17beta-estradiol-3,4-quinone + GSH  (mitochondria)
   Genes: GSTA1

19110. MAR02096_EXP_2, EC 2.5.1.18
   17beta-estradiol-3,4-quinone + GSH -> 4-hydroxy-17beta-estradiol-2-S-glutathione  (mitochondria)
   Genes: GSTO2

19111. (reversible), EC 2.5.1.18
   4-hydroxy-17beta-estradiol-2-S-glutathione -> 17beta-estradiol-3,4-quinone + GSH  (mitochondria)
   Genes: GSTO2

19112. MAR02096_EXP_20, EC 2.5.1.18
   17beta-estradiol-3,4-quinone + GSH -> 4-hydroxy-17beta-estradiol-2-S-glutathione  (mitochondria)
   Genes: GSTA2

19113. (reversible), EC 2.5.1.18
   4-hydroxy-17beta-estradiol-2-S-glutathione -> 17beta-estradiol-3,4-quinone + GSH  (mitochondria)
   Genes: GSTA2

19114. MAR02096_EXP_3, EC 2.5.1.18
   17beta-estradiol-3,4-quinone + GSH -> 4-hydroxy-17beta-estradiol-2-S-glutathione  (mitochondria)
   Genes: GSTP1

19115. (reversible), EC 2.5.1.18
   4-hydroxy-17beta-estradiol-2-S-glutathione -> 17beta-estradiol-3,4-quinone + GSH  (mitochondria)
   Genes: GSTP1

19116. MAR02096_EXP_4, EC 2.5.1.18
   17beta-estradiol-3,4-quinone + GSH -> 4-hydroxy-17beta-estradiol-2-S-glutathione  (mitochondria)
   Genes: MGST2

19117. (reversible), EC 2.5.1.18
   4-hydroxy-17beta-estradiol-2-S-glutathione -> 17beta-estradiol-3,4-quinone + GSH  (mitochondria)
   Genes: MGST2

19118. MAR02096_EXP_5, EC 2.5.1.18
   17beta-estradiol-3,4-quinone + GSH -> 4-hydroxy-17beta-estradiol-2-S-glutathione  (mitochondria)
   Genes: GSTZ1

19119. (reversible), EC 2.5.1.18
   4-hydroxy-17beta-estradiol-2-S-glutathione -> 17beta-estradiol-3,4-quinone + GSH  (mitochondria)
   Genes: GSTZ1

19120. MAR02096_EXP_6, EC 2.5.1.18
   17beta-estradiol-3,4-quinone + GSH -> 4-hydroxy-17beta-estradiol-2-S-glutathione  (mitochondria)
   Genes: GSTT2B

19121. (reversible), EC 2.5.1.18
   4-hydroxy-17beta-estradiol-2-S-glutathione -> 17beta-estradiol-3,4-quinone + GSH  (mitochondria)
   Genes: GSTT2B

19122. MAR02096_EXP_7, EC 2.5.1.18
   17beta-estradiol-3,4-quinone + GSH -> 4-hydroxy-17beta-estradiol-2-S-glutathione  (mitochondria)
   Genes: GSTM1

19123. (reversible), EC 2.5.1.18
   4-hydroxy-17beta-estradiol-2-S-glutathione -> 17beta-estradiol-3,4-quinone + GSH  (mitochondria)
   Genes: GSTM1

19124. MAR02096_EXP_8, EC 2.5.1.18
   17beta-estradiol-3,4-quinone + GSH -> 4-hydroxy-17beta-estradiol-2-S-glutathione  (mitochondria)
   Genes: GSTM5

19125. (reversible), EC 2.5.1.18
   4-hydroxy-17beta-estradiol-2-S-glutathione -> 17beta-estradiol-3,4-quinone + GSH  (mitochondria)
   Genes: GSTM5

19126. MAR02096_EXP_9, EC 2.5.1.18
   17beta-estradiol-3,4-quinone + GSH -> 4-hydroxy-17beta-estradiol-2-S-glutathione  (mitochondria)
   Genes: GSTM3

19127. (reversible), EC 2.5.1.18
   4-hydroxy-17beta-estradiol-2-S-glutathione -> 17beta-estradiol-3,4-quinone + GSH  (mitochondria)
   Genes: GSTM3

19128. MAR02107_EXP_1, EC 2.5.1.18
   17beta-estradiol-2,3-quinone + GSH -> 2-hydroxy-17beta-estradiol-4-S-glutathione  (mitochondria)
   Genes: MGST1

19129. (reversible), EC 2.5.1.18
   2-hydroxy-17beta-estradiol-4-S-glutathione -> 17beta-estradiol-2,3-quinone + GSH  (mitochondria)
   Genes: MGST1

19130. MAR02107_EXP_10, EC 2.5.1.18
   17beta-estradiol-2,3-quinone + GSH -> 2-hydroxy-17beta-estradiol-4-S-glutathione  (mitochondria)
   Genes: MGST3

19131. (reversible), EC 2.5.1.18
   2-hydroxy-17beta-estradiol-4-S-glutathione -> 17beta-estradiol-2,3-quinone + GSH  (mitochondria)
   Genes: MGST3

19132. MAR02107_EXP_11, EC 2.5.1.18
   17beta-estradiol-2,3-quinone + GSH -> 2-hydroxy-17beta-estradiol-4-S-glutathione  (mitochondria)
   Genes: GSTO1

19133. (reversible), EC 2.5.1.18
   2-hydroxy-17beta-estradiol-4-S-glutathione -> 17beta-estradiol-2,3-quinone + GSH  (mitochondria)
   Genes: GSTO1

19134. MAR02107_EXP_12, EC 2.5.1.18
   17beta-estradiol-2,3-quinone + GSH -> 2-hydroxy-17beta-estradiol-4-S-glutathione  (mitochondria)
   Genes: HPGDS

19135. (reversible), EC 2.5.1.18
   2-hydroxy-17beta-estradiol-4-S-glutathione -> 17beta-estradiol-2,3-quinone + GSH  (mitochondria)
   Genes: HPGDS

19136. MAR02107_EXP_13, EC 2.5.1.18
   17beta-estradiol-2,3-quinone + GSH -> 2-hydroxy-17beta-estradiol-4-S-glutathione  (mitochondria)
   Genes: GSTM4

19137. (reversible), EC 2.5.1.18
   2-hydroxy-17beta-estradiol-4-S-glutathione -> 17beta-estradiol-2,3-quinone + GSH  (mitochondria)
   Genes: GSTM4

19138. MAR02107_EXP_14, EC 2.5.1.18
   17beta-estradiol-2,3-quinone + GSH -> 2-hydroxy-17beta-estradiol-4-S-glutathione  (mitochondria)
   Genes: GSTA4

19139. (reversible), EC 2.5.1.18
   2-hydroxy-17beta-estradiol-4-S-glutathione -> 17beta-estradiol-2,3-quinone + GSH  (mitochondria)
   Genes: GSTA4

19140. MAR02107_EXP_15, EC 2.5.1.18
   17beta-estradiol-2,3-quinone + GSH -> 2-hydroxy-17beta-estradiol-4-S-glutathione  (mitochondria)
   Genes: GSTA3

19141. (reversible), EC 2.5.1.18
   2-hydroxy-17beta-estradiol-4-S-glutathione -> 17beta-estradiol-2,3-quinone + GSH  (mitochondria)
   Genes: GSTA3

19142. MAR02107_EXP_16, EC 2.5.1.18
   17beta-estradiol-2,3-quinone + GSH -> 2-hydroxy-17beta-estradiol-4-S-glutathione  (mitochondria)
   Genes: GSTA5

19143. (reversible), EC 2.5.1.18
   2-hydroxy-17beta-estradiol-4-S-glutathione -> 17beta-estradiol-2,3-quinone + GSH  (mitochondria)
   Genes: GSTA5

19144. MAR02107_EXP_17, EC 2.5.1.18
   17beta-estradiol-2,3-quinone + GSH -> 2-hydroxy-17beta-estradiol-4-S-glutathione  (mitochondria)
   Genes: GSTK1

19145. (reversible), EC 2.5.1.18
   2-hydroxy-17beta-estradiol-4-S-glutathione -> 17beta-estradiol-2,3-quinone + GSH  (mitochondria)
   Genes: GSTK1

19146. MAR02107_EXP_18, EC 2.5.1.18
   17beta-estradiol-2,3-quinone + GSH -> 2-hydroxy-17beta-estradiol-4-S-glutathione  (mitochondria)
   Genes: GSTM2

19147. (reversible), EC 2.5.1.18
   2-hydroxy-17beta-estradiol-4-S-glutathione -> 17beta-estradiol-2,3-quinone + GSH  (mitochondria)
   Genes: GSTM2

19148. MAR02107_EXP_19, EC 2.5.1.18
   17beta-estradiol-2,3-quinone + GSH -> 2-hydroxy-17beta-estradiol-4-S-glutathione  (mitochondria)
   Genes: GSTA1

19149. (reversible), EC 2.5.1.18
   2-hydroxy-17beta-estradiol-4-S-glutathione -> 17beta-estradiol-2,3-quinone + GSH  (mitochondria)
   Genes: GSTA1

19150. MAR02107_EXP_2, EC 2.5.1.18
   17beta-estradiol-2,3-quinone + GSH -> 2-hydroxy-17beta-estradiol-4-S-glutathione  (mitochondria)
   Genes: GSTO2

19151. (reversible), EC 2.5.1.18
   2-hydroxy-17beta-estradiol-4-S-glutathione -> 17beta-estradiol-2,3-quinone + GSH  (mitochondria)
   Genes: GSTO2

19152. MAR02107_EXP_20, EC 2.5.1.18
   17beta-estradiol-2,3-quinone + GSH -> 2-hydroxy-17beta-estradiol-4-S-glutathione  (mitochondria)
   Genes: GSTA2

19153. (reversible), EC 2.5.1.18
   2-hydroxy-17beta-estradiol-4-S-glutathione -> 17beta-estradiol-2,3-quinone + GSH  (mitochondria)
   Genes: GSTA2

19154. MAR02107_EXP_3, EC 2.5.1.18
   17beta-estradiol-2,3-quinone + GSH -> 2-hydroxy-17beta-estradiol-4-S-glutathione  (mitochondria)
   Genes: GSTP1

19155. (reversible), EC 2.5.1.18
   2-hydroxy-17beta-estradiol-4-S-glutathione -> 17beta-estradiol-2,3-quinone + GSH  (mitochondria)
   Genes: GSTP1

19156. MAR02107_EXP_4, EC 2.5.1.18
   17beta-estradiol-2,3-quinone + GSH -> 2-hydroxy-17beta-estradiol-4-S-glutathione  (mitochondria)
   Genes: MGST2

19157. (reversible), EC 2.5.1.18
   2-hydroxy-17beta-estradiol-4-S-glutathione -> 17beta-estradiol-2,3-quinone + GSH  (mitochondria)
   Genes: MGST2

19158. MAR02107_EXP_5, EC 2.5.1.18
   17beta-estradiol-2,3-quinone + GSH -> 2-hydroxy-17beta-estradiol-4-S-glutathione  (mitochondria)
   Genes: GSTZ1

19159. (reversible), EC 2.5.1.18
   2-hydroxy-17beta-estradiol-4-S-glutathione -> 17beta-estradiol-2,3-quinone + GSH  (mitochondria)
   Genes: GSTZ1

19160. MAR02107_EXP_6, EC 2.5.1.18
   17beta-estradiol-2,3-quinone + GSH -> 2-hydroxy-17beta-estradiol-4-S-glutathione  (mitochondria)
   Genes: GSTT2B

19161. (reversible), EC 2.5.1.18
   2-hydroxy-17beta-estradiol-4-S-glutathione -> 17beta-estradiol-2,3-quinone + GSH  (mitochondria)
   Genes: GSTT2B

19162. MAR02107_EXP_7, EC 2.5.1.18
   17beta-estradiol-2,3-quinone + GSH -> 2-hydroxy-17beta-estradiol-4-S-glutathione  (mitochondria)
   Genes: GSTM1

19163. (reversible), EC 2.5.1.18
   2-hydroxy-17beta-estradiol-4-S-glutathione -> 17beta-estradiol-2,3-quinone + GSH  (mitochondria)
   Genes: GSTM1

19164. MAR02107_EXP_8, EC 2.5.1.18
   17beta-estradiol-2,3-quinone + GSH -> 2-hydroxy-17beta-estradiol-4-S-glutathione  (mitochondria)
   Genes: GSTM5

19165. (reversible), EC 2.5.1.18
   2-hydroxy-17beta-estradiol-4-S-glutathione -> 17beta-estradiol-2,3-quinone + GSH  (mitochondria)
   Genes: GSTM5

19166. MAR02107_EXP_9, EC 2.5.1.18
   17beta-estradiol-2,3-quinone + GSH -> 2-hydroxy-17beta-estradiol-4-S-glutathione  (mitochondria)
   Genes: GSTM3

19167. (reversible), EC 2.5.1.18
   2-hydroxy-17beta-estradiol-4-S-glutathione -> 17beta-estradiol-2,3-quinone + GSH  (mitochondria)
   Genes: GSTM3

19168. MAR02111_EXP_1, EC 2.5.1.18
   17beta-estradiol-2,3-quinone + GSH -> 2-hydroxy-17beta-estradiol-1-S-glutathione  (mitochondria)
   Genes: MGST1

19169. (reversible), EC 2.5.1.18
   2-hydroxy-17beta-estradiol-1-S-glutathione -> 17beta-estradiol-2,3-quinone + GSH  (mitochondria)
   Genes: MGST1

19170. MAR02111_EXP_10, EC 2.5.1.18
   17beta-estradiol-2,3-quinone + GSH -> 2-hydroxy-17beta-estradiol-1-S-glutathione  (mitochondria)
   Genes: MGST3

19171. (reversible), EC 2.5.1.18
   2-hydroxy-17beta-estradiol-1-S-glutathione -> 17beta-estradiol-2,3-quinone + GSH  (mitochondria)
   Genes: MGST3

19172. MAR02111_EXP_11, EC 2.5.1.18
   17beta-estradiol-2,3-quinone + GSH -> 2-hydroxy-17beta-estradiol-1-S-glutathione  (mitochondria)
   Genes: GSTO1

19173. (reversible), EC 2.5.1.18
   2-hydroxy-17beta-estradiol-1-S-glutathione -> 17beta-estradiol-2,3-quinone + GSH  (mitochondria)
   Genes: GSTO1

19174. MAR02111_EXP_12, EC 2.5.1.18
   17beta-estradiol-2,3-quinone + GSH -> 2-hydroxy-17beta-estradiol-1-S-glutathione  (mitochondria)
   Genes: HPGDS

19175. (reversible), EC 2.5.1.18
   2-hydroxy-17beta-estradiol-1-S-glutathione -> 17beta-estradiol-2,3-quinone + GSH  (mitochondria)
   Genes: HPGDS

19176. MAR02111_EXP_13, EC 2.5.1.18
   17beta-estradiol-2,3-quinone + GSH -> 2-hydroxy-17beta-estradiol-1-S-glutathione  (mitochondria)
   Genes: GSTM4

19177. (reversible), EC 2.5.1.18
   2-hydroxy-17beta-estradiol-1-S-glutathione -> 17beta-estradiol-2,3-quinone + GSH  (mitochondria)
   Genes: GSTM4

19178. MAR02111_EXP_14, EC 2.5.1.18
   17beta-estradiol-2,3-quinone + GSH -> 2-hydroxy-17beta-estradiol-1-S-glutathione  (mitochondria)
   Genes: GSTA4

19179. (reversible), EC 2.5.1.18
   2-hydroxy-17beta-estradiol-1-S-glutathione -> 17beta-estradiol-2,3-quinone + GSH  (mitochondria)
   Genes: GSTA4

19180. MAR02111_EXP_15, EC 2.5.1.18
   17beta-estradiol-2,3-quinone + GSH -> 2-hydroxy-17beta-estradiol-1-S-glutathione  (mitochondria)
   Genes: GSTA3

19181. (reversible), EC 2.5.1.18
   2-hydroxy-17beta-estradiol-1-S-glutathione -> 17beta-estradiol-2,3-quinone + GSH  (mitochondria)
   Genes: GSTA3

19182. MAR02111_EXP_16, EC 2.5.1.18
   17beta-estradiol-2,3-quinone + GSH -> 2-hydroxy-17beta-estradiol-1-S-glutathione  (mitochondria)
   Genes: GSTA5

19183. (reversible), EC 2.5.1.18
   2-hydroxy-17beta-estradiol-1-S-glutathione -> 17beta-estradiol-2,3-quinone + GSH  (mitochondria)
   Genes: GSTA5

19184. MAR02111_EXP_17, EC 2.5.1.18
   17beta-estradiol-2,3-quinone + GSH -> 2-hydroxy-17beta-estradiol-1-S-glutathione  (mitochondria)
   Genes: GSTK1

19185. (reversible), EC 2.5.1.18
   2-hydroxy-17beta-estradiol-1-S-glutathione -> 17beta-estradiol-2,3-quinone + GSH  (mitochondria)
   Genes: GSTK1

19186. MAR02111_EXP_18, EC 2.5.1.18
   17beta-estradiol-2,3-quinone + GSH -> 2-hydroxy-17beta-estradiol-1-S-glutathione  (mitochondria)
   Genes: GSTM2

19187. (reversible), EC 2.5.1.18
   2-hydroxy-17beta-estradiol-1-S-glutathione -> 17beta-estradiol-2,3-quinone + GSH  (mitochondria)
   Genes: GSTM2

19188. MAR02111_EXP_19, EC 2.5.1.18
   17beta-estradiol-2,3-quinone + GSH -> 2-hydroxy-17beta-estradiol-1-S-glutathione  (mitochondria)
   Genes: GSTA1

19189. (reversible), EC 2.5.1.18
   2-hydroxy-17beta-estradiol-1-S-glutathione -> 17beta-estradiol-2,3-quinone + GSH  (mitochondria)
   Genes: GSTA1

19190. MAR02111_EXP_2, EC 2.5.1.18
   17beta-estradiol-2,3-quinone + GSH -> 2-hydroxy-17beta-estradiol-1-S-glutathione  (mitochondria)
   Genes: GSTO2

19191. (reversible), EC 2.5.1.18
   2-hydroxy-17beta-estradiol-1-S-glutathione -> 17beta-estradiol-2,3-quinone + GSH  (mitochondria)
   Genes: GSTO2

19192. MAR02111_EXP_20, EC 2.5.1.18
   17beta-estradiol-2,3-quinone + GSH -> 2-hydroxy-17beta-estradiol-1-S-glutathione  (mitochondria)
   Genes: GSTA2

19193. (reversible), EC 2.5.1.18
   2-hydroxy-17beta-estradiol-1-S-glutathione -> 17beta-estradiol-2,3-quinone + GSH  (mitochondria)
   Genes: GSTA2

19194. MAR02111_EXP_3, EC 2.5.1.18
   17beta-estradiol-2,3-quinone + GSH -> 2-hydroxy-17beta-estradiol-1-S-glutathione  (mitochondria)
   Genes: GSTP1

19195. (reversible), EC 2.5.1.18
   2-hydroxy-17beta-estradiol-1-S-glutathione -> 17beta-estradiol-2,3-quinone + GSH  (mitochondria)
   Genes: GSTP1

19196. MAR02111_EXP_4, EC 2.5.1.18
   17beta-estradiol-2,3-quinone + GSH -> 2-hydroxy-17beta-estradiol-1-S-glutathione  (mitochondria)
   Genes: MGST2

19197. (reversible), EC 2.5.1.18
   2-hydroxy-17beta-estradiol-1-S-glutathione -> 17beta-estradiol-2,3-quinone + GSH  (mitochondria)
   Genes: MGST2

19198. MAR02111_EXP_5, EC 2.5.1.18
   17beta-estradiol-2,3-quinone + GSH -> 2-hydroxy-17beta-estradiol-1-S-glutathione  (mitochondria)
   Genes: GSTZ1

19199. (reversible), EC 2.5.1.18
   2-hydroxy-17beta-estradiol-1-S-glutathione -> 17beta-estradiol-2,3-quinone + GSH  (mitochondria)
   Genes: GSTZ1

19200. MAR02111_EXP_6, EC 2.5.1.18
   17beta-estradiol-2,3-quinone + GSH -> 2-hydroxy-17beta-estradiol-1-S-glutathione  (mitochondria)
   Genes: GSTT2B

19201. (reversible), EC 2.5.1.18
   2-hydroxy-17beta-estradiol-1-S-glutathione -> 17beta-estradiol-2,3-quinone + GSH  (mitochondria)
   Genes: GSTT2B

19202. MAR02111_EXP_7, EC 2.5.1.18
   17beta-estradiol-2,3-quinone + GSH -> 2-hydroxy-17beta-estradiol-1-S-glutathione  (mitochondria)
   Genes: GSTM1

19203. (reversible), EC 2.5.1.18
   2-hydroxy-17beta-estradiol-1-S-glutathione -> 17beta-estradiol-2,3-quinone + GSH  (mitochondria)
   Genes: GSTM1

19204. MAR02111_EXP_8, EC 2.5.1.18
   17beta-estradiol-2,3-quinone + GSH -> 2-hydroxy-17beta-estradiol-1-S-glutathione  (mitochondria)
   Genes: GSTM5

19205. (reversible), EC 2.5.1.18
   2-hydroxy-17beta-estradiol-1-S-glutathione -> 17beta-estradiol-2,3-quinone + GSH  (mitochondria)
   Genes: GSTM5

19206. MAR02111_EXP_9, EC 2.5.1.18
   17beta-estradiol-2,3-quinone + GSH -> 2-hydroxy-17beta-estradiol-1-S-glutathione  (mitochondria)
   Genes: GSTM3

19207. (reversible), EC 2.5.1.18
   2-hydroxy-17beta-estradiol-1-S-glutathione -> 17beta-estradiol-2,3-quinone + GSH  (mitochondria)
   Genes: GSTM3

19208. glutathione:hydrogen-peroxide oxidoreductase, EC 1.11.1.9, 1.11.1.15
   2 GSH + H2O2 -> GSSG + 2 H2O  (mitochondria)
   Genes: GPX7

19209. glutathione:hydrogen-peroxide oxidoreductase, EC 1.11.1.9, 1.11.1.15
   2 GSH + H2O2 -> GSSG + 2 H2O  (mitochondria)
   Genes: GPX6

19210. glutathione:hydrogen-peroxide oxidoreductase, EC 1.11.1.9, 1.11.1.15
   2 GSH + H2O2 -> GSSG + 2 H2O  (mitochondria)
   Genes: GPX3

19211. glutathione:hydrogen-peroxide oxidoreductase, EC 1.11.1.9, 1.11.1.15
   2 GSH + H2O2 -> GSSG + 2 H2O  (mitochondria)
   Genes: GPX5

19212. glutathione:hydrogen-peroxide oxidoreductase, EC 1.11.1.9, 1.11.1.15
   2 GSH + H2O2 -> GSSG + 2 H2O  (mitochondria)
   Genes: GPX1

19213. glutathione:hydrogen-peroxide oxidoreductase, EC 1.11.1.9, 1.11.1.15
   2 GSH + H2O2 -> GSSG + 2 H2O  (mitochondria)
   Genes: PRDX1

19214. glutathione:hydrogen-peroxide oxidoreductase, EC 1.11.1.9, 1.11.1.15
   2 GSH + H2O2 -> GSSG + 2 H2O  (mitochondria)
   Genes: PRDX6

19215. glutathione:hydrogen-peroxide oxidoreductase, EC 1.11.1.9, 1.11.1.15
   2 GSH + H2O2 -> GSSG + 2 H2O  (mitochondria)
   Genes: PRDX5

19216. glutathione:hydrogen-peroxide oxidoreductase, EC 1.11.1.9, 1.11.1.15
   2 GSH + H2O2 -> GSSG + 2 H2O  (mitochondria)
   Genes: GPX8

19217. glutathione:hydrogen-peroxide oxidoreductase, EC 1.11.1.9, 1.11.1.15
   2 GSH + H2O2 -> GSSG + 2 H2O  (mitochondria)
   Genes: PRDX3

19218. glutathione:hydrogen-peroxide oxidoreductase, EC 1.11.1.9, 1.11.1.15
   2 GSH + H2O2 -> GSSG + 2 H2O  (mitochondria)
   Genes: GPX4

19219. glutathione:hydrogen-peroxide oxidoreductase, EC 1.11.1.9, 1.11.1.15
   2 GSH + H2O2 -> GSSG + 2 H2O  (mitochondria)
   Genes: PRDX2

19220. glutathione:hydrogen-peroxide oxidoreductase, EC 1.11.1.9, 1.11.1.15
   2 GSH + H2O2 -> GSSG + 2 H2O  (mitochondria)
   Genes: GPX2

19221. (reversible), EC 1.1.1.184
   12-oxo-c-LTB3 + H+ + NADPH -> 10,11-dihydro-12R-hydroxy-LTC4 + NADP+  (mitochondria)
   Genes: DHRS4

19222. MAR01124_EXP_1, EC 1.1.1.184
   10,11-dihydro-12R-hydroxy-LTC4 + NADP+ -> 12-oxo-c-LTB3 + H+ + NADPH  (mitochondria)
   Genes: DHRS4

19223. (reversible), EC 1.1.1.184
   12-oxo-c-LTB3 + H+ + NADPH -> 10,11-dihydro-12R-hydroxy-LTC4 + NADP+  (mitochondria)
   Genes: CBR1

19224. MAR01124_EXP_2, EC 1.1.1.184
   10,11-dihydro-12R-hydroxy-LTC4 + NADP+ -> 12-oxo-c-LTB3 + H+ + NADPH  (mitochondria)
   Genes: CBR1

19225. (reversible), EC 1.1.1.184
   12-oxo-c-LTB3 + H+ + NADPH -> 10,11-dihydro-12R-hydroxy-LTC4 + NADP+  (mitochondria)
   Genes: CBR3

19226. MAR01124_EXP_3, EC 1.1.1.184
   10,11-dihydro-12R-hydroxy-LTC4 + NADP+ -> 12-oxo-c-LTB3 + H+ + NADPH  (mitochondria)
   Genes: CBR3

19227. (R)-S-Lactoylglutathione hydrolase, EC 3.1.2.6
   (R)-S-lactoylglutathione + H2O -> D-lactate + GSH + H+  (mitochondria)
   Genes: HAGHL

19228. 1-Alkyl-2-acetyl-sn-glycero-3-phosphocholine acetohydrolase, EC 3.1.1.47
   2-acetyl-1-alkyl-sn-glycero-3-phosphocholine + H2O -> 1-alkyl-2-lysoglycerol-3-phosphocholine + acetate + H+  (extracellular)
   Genes: PLA2G7

19229. phosphatidylcholine phosphatidohydrolase, EC 3.1.4.4
   H2O + PC-LD pool -> choline + H+ + phosphatidate-LD-PC pool  (Golgi apparatus)
   Genes: PLD1

19230. phosphatidylcholine phosphatidohydrolase, EC 3.1.4.4
   H2O + PC-LD pool -> choline + H+ + phosphatidate-LD-PC pool  (Golgi apparatus)
   Genes: PLD2

19231. Indole-3-acetaldehyde:NAD+ oxidoreductase, EC 1.2.1.4, 1.2.1.5
   H2O + indole-3-acetaldehyde + NAD+ -> 2 H+ + indoleacetate + NADH  (mitochondria)
   Genes: ALDH2

19232. Indole-3-acetaldehyde:NAD+ oxidoreductase, EC 1.2.1.4, 1.2.1.5
   H2O + indole-3-acetaldehyde + NAD+ -> 2 H+ + indoleacetate + NADH  (mitochondria)
   Genes: ALDH1B1

19233. Indole-3-acetaldehyde:NAD+ oxidoreductase, EC 1.2.1.4, 1.2.1.5
   H2O + indole-3-acetaldehyde + NAD+ -> 2 H+ + indoleacetate + NADH  (mitochondria)
   Genes: ALDH7A1

19234. MAR08568_EXP_1, EC 3.2.1.1
   H2O + maltodecaose -> fructose + maltononaose  (cytosol)
   Genes: LYZL1

19235. MAR08570_EXP_1, EC 3.2.1.1
   2 H2O + maltononaose -> 2 fructose + maltoheptaose  (cytosol)
   Genes: LYZL1

19236. MAR08572_EXP_1, EC 3.2.1.1
   H2O + maltoheptaose -> fructose + maltohexaose  (cytosol)
   Genes: LYZL1

19237. MAR08574_EXP_1, EC 3.2.1.1
   H2O + maltohexaose -> fructose + maltopentaose  (cytosol)
   Genes: LYZL1

19238. MAR08576_EXP_1, EC 3.2.1.1
   H2O + maltopentaose -> fructose + maltotetraose  (cytosol)
   Genes: LYZL1

19239. MAR08578_EXP_1, EC 3.2.1.1
   H2O + maltotetraose -> fructose + maltotriose  (cytosol)
   Genes: LYZL1

19240. MAR08580_EXP_1, EC 3.2.1.1
   H2O + maltotriose -> fructose + maltose  (cytosol)
   Genes: LYZL1

19241. MAR08582_EXP_1, EC 3.2.1.1
   H2O + maltose -> 2 fructose  (cytosol)
   Genes: LYZL1

19242. MAR08582_EXP_2, EC 3.2.1.1
   H2O + maltose -> 2 fructose  (cytosol)
   Genes: AMY1B

19243. MAR08582_EXP_3, EC 3.2.1.1
   H2O + maltose -> 2 fructose  (cytosol)
   Genes: AMY1C

19244. MAR08582_EXP_4, EC 3.2.1.1
   H2O + maltose -> 2 fructose  (cytosol)
   Genes: AMY1A

19245. MAR08582_EXP_5, EC 3.2.1.1
   H2O + maltose -> 2 fructose  (cytosol)
   Genes: AMY2B

19246. MAR08582_EXP_6, EC 3.2.1.1
   H2O + maltose -> 2 fructose  (cytosol)
   Genes: AMY2A

19247. maltose glucohydrolase, EC 3.2.1.20
   H2O + maltose -> 2 glucose  (cytosol)
   Genes: GANC

19248. maltose glucohydrolase, EC 3.2.1.20
   H2O + maltose -> 2 glucose  (cytosol)
   Genes: MGAM

19249. MAR08580_EXP_2, EC 3.2.1.1
   H2O + maltotriose -> fructose + maltose  (cytosol)
   Genes: AMY1B

19250. MAR08580_EXP_3, EC 3.2.1.1
   H2O + maltotriose -> fructose + maltose  (cytosol)
   Genes: AMY1C

19251. MAR08580_EXP_4, EC 3.2.1.1
   H2O + maltotriose -> fructose + maltose  (cytosol)
   Genes: AMY1A

19252. MAR08580_EXP_5, EC 3.2.1.1
   H2O + maltotriose -> fructose + maltose  (cytosol)
   Genes: AMY2B

19253. MAR08580_EXP_6, EC 3.2.1.1
   H2O + maltotriose -> fructose + maltose  (cytosol)
   Genes: AMY2A

19254. MAR08591_EXP_1, EC 3.2.1.20
   H2O + maltotriose -> glucose + maltose  (cytosol)
   Genes: GANC

19255. MAR08591_EXP_2, EC 3.2.1.20
   H2O + maltotriose -> glucose + maltose  (cytosol)
   Genes: MGAM

19256. MAR08578_EXP_2, EC 3.2.1.1
   H2O + maltotetraose -> fructose + maltotriose  (cytosol)
   Genes: AMY1B

19257. MAR08578_EXP_3, EC 3.2.1.1
   H2O + maltotetraose -> fructose + maltotriose  (cytosol)
   Genes: AMY1C

19258. MAR08578_EXP_4, EC 3.2.1.1
   H2O + maltotetraose -> fructose + maltotriose  (cytosol)
   Genes: AMY1A

19259. MAR08578_EXP_5, EC 3.2.1.1
   H2O + maltotetraose -> fructose + maltotriose  (cytosol)
   Genes: AMY2B

19260. MAR08578_EXP_6, EC 3.2.1.1
   H2O + maltotetraose -> fructose + maltotriose  (cytosol)
   Genes: AMY2A

19261. MAR08576_EXP_2, EC 3.2.1.1
   H2O + maltopentaose -> fructose + maltotetraose  (cytosol)
   Genes: AMY1B

19262. MAR08576_EXP_3, EC 3.2.1.1
   H2O + maltopentaose -> fructose + maltotetraose  (cytosol)
   Genes: AMY1C

19263. MAR08576_EXP_4, EC 3.2.1.1
   H2O + maltopentaose -> fructose + maltotetraose  (cytosol)
   Genes: AMY1A

19264. MAR08576_EXP_5, EC 3.2.1.1
   H2O + maltopentaose -> fructose + maltotetraose  (cytosol)
   Genes: AMY2B

19265. MAR08576_EXP_6, EC 3.2.1.1
   H2O + maltopentaose -> fructose + maltotetraose  (cytosol)
   Genes: AMY2A

19266. MAR08574_EXP_2, EC 3.2.1.1
   H2O + maltohexaose -> fructose + maltopentaose  (cytosol)
   Genes: AMY1B

19267. MAR08574_EXP_3, EC 3.2.1.1
   H2O + maltohexaose -> fructose + maltopentaose  (cytosol)
   Genes: AMY1C

19268. MAR08574_EXP_4, EC 3.2.1.1
   H2O + maltohexaose -> fructose + maltopentaose  (cytosol)
   Genes: AMY1A

19269. MAR08574_EXP_5, EC 3.2.1.1
   H2O + maltohexaose -> fructose + maltopentaose  (cytosol)
   Genes: AMY2B

19270. MAR08574_EXP_6, EC 3.2.1.1
   H2O + maltohexaose -> fructose + maltopentaose  (cytosol)
   Genes: AMY2A

19271. MAR08572_EXP_2, EC 3.2.1.1
   H2O + maltoheptaose -> fructose + maltohexaose  (cytosol)
   Genes: AMY1B

19272. MAR08572_EXP_3, EC 3.2.1.1
   H2O + maltoheptaose -> fructose + maltohexaose  (cytosol)
   Genes: AMY1C

19273. MAR08572_EXP_4, EC 3.2.1.1
   H2O + maltoheptaose -> fructose + maltohexaose  (cytosol)
   Genes: AMY1A

19274. MAR08572_EXP_5, EC 3.2.1.1
   H2O + maltoheptaose -> fructose + maltohexaose  (cytosol)
   Genes: AMY2B

19275. MAR08572_EXP_6, EC 3.2.1.1
   H2O + maltoheptaose -> fructose + maltohexaose  (cytosol)
   Genes: AMY2A

19276. MAR08570_EXP_2, EC 3.2.1.1
   2 H2O + maltononaose -> 2 fructose + maltoheptaose  (cytosol)
   Genes: AMY1B

19277. MAR08570_EXP_3, EC 3.2.1.1
   2 H2O + maltononaose -> 2 fructose + maltoheptaose  (cytosol)
   Genes: AMY1C

19278. MAR08570_EXP_4, EC 3.2.1.1
   2 H2O + maltononaose -> 2 fructose + maltoheptaose  (cytosol)
   Genes: AMY1A

19279. MAR08570_EXP_5, EC 3.2.1.1
   2 H2O + maltononaose -> 2 fructose + maltoheptaose  (cytosol)
   Genes: AMY2B

19280. MAR08570_EXP_6, EC 3.2.1.1
   2 H2O + maltononaose -> 2 fructose + maltoheptaose  (cytosol)
   Genes: AMY2A

19281. MAR08568_EXP_2, EC 3.2.1.1
   H2O + maltodecaose -> fructose + maltononaose  (cytosol)
   Genes: AMY1B

19282. MAR08568_EXP_3, EC 3.2.1.1
   H2O + maltodecaose -> fructose + maltononaose  (cytosol)
   Genes: AMY1C

19283. MAR08568_EXP_4, EC 3.2.1.1
   H2O + maltodecaose -> fructose + maltononaose  (cytosol)
   Genes: AMY1A

19284. MAR08568_EXP_5, EC 3.2.1.1
   H2O + maltodecaose -> fructose + maltononaose  (cytosol)
   Genes: AMY2B

19285. MAR08568_EXP_6, EC 3.2.1.1
   H2O + maltodecaose -> fructose + maltononaose  (cytosol)
   Genes: AMY2A

19286. MAR08569_EXP_1, EC 3.2.1.1
   H2O + maltodecaose -> glucose + maltononaose  (extracellular)
   Genes: LYZL1

19287. MAR08571_EXP_1, EC 3.2.1.1
   2 H2O + maltononaose -> 2 glucose + maltoheptaose  (extracellular)
   Genes: LYZL1

19288. MAR08573_EXP_1, EC 3.2.1.1
   H2O + maltoheptaose -> glucose + maltohexaose  (extracellular)
   Genes: LYZL1

19289. MAR08575_EXP_1, EC 3.2.1.1
   H2O + maltohexaose -> glucose + maltopentaose  (extracellular)
   Genes: LYZL1

19290. MAR08577_EXP_1, EC 3.2.1.1
   H2O + maltopentaose -> glucose + maltotetraose  (extracellular)
   Genes: LYZL1

19291. MAR08579_EXP_1, EC 3.2.1.1
   H2O + maltotetraose -> glucose + maltotriose  (extracellular)
   Genes: LYZL1

19292. MAR08581_EXP_1, EC 3.2.1.1
   H2O + maltotriose -> glucose + maltose  (extracellular)
   Genes: LYZL1

19293. maltose glucohydrolase, EC 3.2.1.20
   H2O + maltose -> 2 glucose  (extracellular)
   Genes: CAPN3

19294. maltose glucohydrolase, EC 3.2.1.20
   H2O + maltose -> 2 glucose  (extracellular)
   Genes: GAA

19295. maltose glucohydrolase, EC 3.2.1.20
   H2O + maltose -> 2 glucose  (extracellular)
   Genes: GANC

19296. maltose glucohydrolase, EC 3.2.1.20
   H2O + maltose -> 2 glucose  (extracellular)
   Genes: MGAM

19297. MAR08581_EXP_2, EC 3.2.1.1
   H2O + maltotriose -> glucose + maltose  (extracellular)
   Genes: AMY1B

19298. MAR08581_EXP_3, EC 3.2.1.1
   H2O + maltotriose -> glucose + maltose  (extracellular)
   Genes: AMY1C

19299. MAR08581_EXP_4, EC 3.2.1.1
   H2O + maltotriose -> glucose + maltose  (extracellular)
   Genes: AMY1A

19300. MAR08581_EXP_5, EC 3.2.1.1
   H2O + maltotriose -> glucose + maltose  (extracellular)
   Genes: AMY2B

19301. MAR08581_EXP_6, EC 3.2.1.1
   H2O + maltotriose -> glucose + maltose  (extracellular)
   Genes: AMY2A

19302. MAR08579_EXP_2, EC 3.2.1.1
   H2O + maltotetraose -> glucose + maltotriose  (extracellular)
   Genes: AMY1B

19303. MAR08579_EXP_3, EC 3.2.1.1
   H2O + maltotetraose -> glucose + maltotriose  (extracellular)
   Genes: AMY1C

19304. MAR08579_EXP_4, EC 3.2.1.1
   H2O + maltotetraose -> glucose + maltotriose  (extracellular)
   Genes: AMY1A

19305. MAR08579_EXP_5, EC 3.2.1.1
   H2O + maltotetraose -> glucose + maltotriose  (extracellular)
   Genes: AMY2B

19306. MAR08579_EXP_6, EC 3.2.1.1
   H2O + maltotetraose -> glucose + maltotriose  (extracellular)
   Genes: AMY2A

19307. MAR08577_EXP_2, EC 3.2.1.1
   H2O + maltopentaose -> glucose + maltotetraose  (extracellular)
   Genes: AMY1B